Pathway: Quorum sensing - Tolypothrix sp. PCC 7601
KEGG pathway toi02024
Organism: Tolypothrix sp. PCC 7601 (Prokaryotes > Bacteria > Cyanobacteriota > Tolypothrix)
Derived from the reference map by orthology, which does not show that the pathway is active here.
Only part of this genome's gene assignments is listed here.
Class: Cellular Processes > Cellular community - prokaryotes

[Genes]
* HG267_32810: 3-deoxy-7-phosphoheptulonate synthase [K01626; EC 2.5.1.54]
* trpE (HG267_19500): (GenBank) anthranilate synthase component I [K01657; EC 4.1.3.27]
* HG267_29545: aminodeoxychorismate/anthranilate synthase component II [K01658; EC 4.1.3.27]
* HG267_16200: long-chain fatty acid--CoA ligase [K01897; EC 6.2.1.3]
* HG267_36060: AMP-binding protein [K01897; EC 6.2.1.3]
* HG267_18800: branched-chain amino acid transport system ATP-binding protein [K01995]
* HG267_18795: branched-chain amino acid transport system ATP-binding protein [K01996]
* HG267_18815: branched-chain amino acid transport system permease protein [K01997]
* HG267_18805: branched-chain amino acid transport system permease protein [K01998]
* HG267_07515: branched-chain amino acid transport system substrate-binding protein [K01999]
* HG267_18820: branched-chain amino acid transport system substrate-binding protein [K01999]
* secA (HG267_00070): (GenBank) preprotein translocase subunit SecA [K03070; EC 7.4.2.8]
* secE (HG267_23360): preprotein translocase subunit SecE [K03073]
* secG (HG267_04005): preprotein translocase subunit SecG [K03075]
* secY (HG267_04100): preprotein translocase subunit SecY [K03076]
* ffh (HG267_29185): (GenBank) signal recognition particle protein [K03106; EC 3.6.5.4]
* ftsY (HG267_03140): fused signal recognition particle receptor [K03110]
* yidC (HG267_15525): YidC/Oxa1 family membrane protein insertase [K03217]
* ribD (HG267_22935): (GenBank) bifunctional diaminohydroxyphosphoribosylaminopyrimidine deaminase/5-amino-6-(5-phosphoribosylamino)uracil reductase RibD [K11752; EC 3.5.4.26, 1.1.1.193]
